# Cardiolipin Biosynthesis CL(i-15:0/a-17:0/a-21:0/a-25:0) (PW374884)

Organism: Homo sapiens
Category: Metabolic

## Summary
Cardiolipin (CL) is an important component of the inner mitochondrial membrane where it constitutes about 20% of the total lipid composition. It is essential for the optimal function of numerous enzymes that are involved in mitochondrial energy metabolism (Wikipedia). Cardiolipin biosynthesis occurs mainly in the mitochondria, but there also exists an alternative synthesis route for CDP-diacylglycerol that takes place in the endoplasmic reticulum. This second route may supplement this pathway. All membrane-localized enzymes are coloured dark green in the image. First, dihydroxyacetone phosphate (or glycerone phosphate) from glycolysis is used by the cytosolic enzyme glycerol-3-phosphate dehydrogenase [NAD(+)] to synthesize sn-glycerol 3-phosphate. Second, the mitochondrial outer membrane enzyme glycerol-3-phosphate acyltransferase esterifies an acyl-group to the sn-1 position of sn-glycerol 3-phosphate to form 1-acyl-sn-glycerol 3-phosphate (lysophosphatidic acid or LPA). Third, the enzyme 1-acyl-sn-glycerol-3-phosphate acyltransferase converts LPA into phosphatidic acid (PA or 1,2-diacyl-sn-glycerol 3-phosphate) by esterifying an acyl-group to the sn-2 position of the glycerol backbone. PA is then transferred to the inner mitochondrial membrane to continue cardiolipin synthesis. Fourth, magnesium-dependent phosphatidate cytidylyltransferase catalyzes the conversion of PA into CDP-diacylglycerol. Fifth, CDP-diacylglycerol--glycerol-3-phosphate 3-phosphatidyltransferase synthesizes phosphatidylglycerophosphate (PGP). Sixth, phosphatidylglycerophosphatase and protein-tyrosine phosphatase dephosphorylates PGP to form phosphatidylglycerol (PG). Last, cardiolipin synthase catalyzes the synthesis of cardiolipin by transferring a phosphatidyl group from a second CDP-diacylglycerol to PG. It requires a divalent metal cation cofactor.

## Reactions among these elements
1. Dihydroxyacetone phosphate + NADH => Glycerol 3-phosphate + NAD; catalyst: Glycerol-3-phosphate dehydrogenase [NAD(+)], cytoplasmic (GPD1)
2. Isopentadecanoyl-CoA + Glycerol 3-phosphate => Coenzyme A + LysoPA(i-15:0/0:0); catalyst: Glycerol-3-phosphate acyltransferase

## Proteins
Glycerol-3-phosphate dehydrogenase [NAD(+)], cytoplasmic (GPD1, P21695); 1-Acyl-sn-glycerol-3-phosphate acyltransferase epsilon (AGPAT5, Q9NUQ2); Phosphatidate cytidylyltransferase 2 (CDS2, O95674); CDP-diacylglycerol--glycerol-3-phosphate 3-phosphatidyltransferase, mitochondrial (PGS1, Q32NB8); Phosphatidylglycerophosphatase and protein-tyrosine phosphatase 1 (PTPMT1, Q8WUK0); Cardiolipin synthase (CRLS1, Q9UJA2); Glycerol-3-phosphate acyltransferase

## Genes in the diagram
GPAM

## Metabolites
Anteisoheptadecanoyl-CoA; CDP-DG(a-21:0/a-25:0); CDP-DG(i-15:0/a-17:0); Coenzyme A; Cytidine monophosphate; Cytidine triphosphate; Dihydroxyacetone phosphate; Glycerol 3-phosphate; Hydrogen Ion; Isopentadecanoyl-CoA; LysoPA(i-15:0/0:0); NAD; NADH; PG(16:0/16:0); Phosphate; Pyrophosphate; Water

## References
PMID 16678169, PMID 21173190, PMID 22409430, PMID 16460752